Tyrosine metabolism in Gardnerella vaginalis
Subsystem of 2702.462 (emmamglass/bacterialvaginosis_interactions), a genome-scale metabolic model of Gardnerella vaginalis. It holds 3 reactions and 4 genes.
The model file names no subsystems; reactions are grouped by the subsystem or pathway that their identifiers have in BiGG, VMH, KEGG or MetaCyc, so a group may be only a fragment of its pathway.
Identifiers like gva:HMPREF0424_0254 are KEGG genes, often of other species, which seem to stand in for this genome's matching genes.

- 3,4-Dihydroxymandelaldehyde + NADH + H+ <=> 3,4-Dihydroxyphenylethyleneglycol + NAD in the cytosol. 3,4-Dihydroxyphenylglycolaldehyde Reductase (EC 1.1.1.1), encoded by gva:HMPREF0424_0254.
- L-Dopa + O2 => 4-(L-Alanin-3-yl)-2-hydroxy-cis,cis-muconate 6-semialdehyde + H+ in the cytosol. 3,4-Dihydroxy-L-Phenylalanine:Oxygen 4,5-Oxidoreductase (Recyclizing) (EC 1.13.11.-, 1.13.11.29), encoded by mtv:RVBD_0781.
- p-hydroxyphenylpyruvate => 4-Hydroxy-enol-phenylpyruvate in the cytosol. 3-(4-Hydroxyphenyl)pyruvate keto-enol-isomerase (EC 5.3.2.1), encoded by tee:Tel_09965 or sye:Syncc9902_1470.